Nitrogen metabolism in Cloacibacterium normanense DSM 15886
Subsystem of EMBL GEMs Cloacibacterium normanense DSM 15886, a genome-scale metabolic model of Cloacibacterium normanense DSM 15886. It holds 6 reactions and 5 genes.
The model file names no subsystems; reactions are grouped by the subsystem or pathway that their identifiers have in BiGG, VMH, KEGG or MetaCyc, so a group may be only a fragment of its pathway.

- Agmatine + H2O → H+ + Ammonium + N-Carbamoylputrescine in the cytosol. Agmatine deaminase (EC 3.5.3.12), encoded by EB819_RS02260.
- 2 H+ + 2 H2O + N-Carbamoylputrescine → Bicarbonate + Ammonium + Putrescine in the cytosol. N-carbamoylputrescine amidohydrolase, encoded by EB819_RS02265.
- CO2 + 5,10-Methylenetetrahydrofolate + NADH + Ammonium → Glycine + NAD+ + 5,6,7,8-Tetrahydrofolate in the cytosol. GLYCL 2 (EC 2.1.2.10), encoded by gcvT.
- CO2 + H2O ⇌ Carbonic acid in the cytosol. Carboxylic acid dissociation, encoded by EB819_RS00365 or EB819_RS12190.
- 8 H+ + Nitrite + 6 Reduced ferredoxin → 2 H2O + Ammonium + 6 Oxidized ferredoxin in the cytosol. Ferredoxin-Nitrite Reductase (EC 1.7.7.1), no gene assigned.
- 3 Ubiquinol-8 [cytosol] + 2 H+ [periplasm] + Nitrite [periplasm] → 3 Ubiquinone-8 [cytosol] + 2 H2O [periplasm] + Ammonium [periplasm]. Nitrite Reductase (Ubiquinole-8, periplasm), no gene assigned.